Purine and Pyrimidine Biosynthesis in Escherichia coli FAP1 (genome 1412834.4)
Subsystem of BiGGr 1412834_4, a genome-scale metabolic model of Escherichia coli FAP1 (genome 1412834.4). It holds 29 reactions and 25 genes.
The model file names no subsystems; reactions are grouped by the subsystem or pathway that their identifiers have in BiGG, VMH, KEGG or MetaCyc, so a group may be only a fragment of its pathway.

reaction | equation | compartment | EC | gene rule | PMID
dihydroorotase | (S)-dihydroorotate + H2O <=> N-carbamoyl-L-aspartate(2-) + hydron | cytosol | 3.5.2.3 | CKAPEBPO_01587 | -
orotidine-5'-phosphate decarboxylase | hydron + orotidine 5'-phosphate(3-) => CO2 + uridine 5'-monophosphate(2-) | cytosol | 4.1.1.23 | CKAPEBPO_01790 | -
GMP reductase | guanosine 5'-monophosphate(2-) + 2 hydron + NADPH(4-) => IMP(2-) + NADP(3-) + ammonium | cytosol | 1.7.1.7 | CKAPEBPO_00618 | -
IMP cyclohydrolase | H2O + IMP(2-) <=> 5-formamido-1-(5-phospho-D-ribosyl)imidazole-4-carboxamide(2-) | cytosol | 2.1.2.3, 3.5.4.10 | CKAPEBPO_00045 | -
phosphoribosylaminoimidazolecarboxamide formyltransferase | (6R)-10-formyltetrahydrofolate(2-) + 5-amino-1-(5-phospho-D-ribosyl)imidazole-4-carboxamide(2-) <=> 5-formamido-1-(5-phospho-D-ribosyl)imidazole-4-carboxamide(2-) + (6S)-5,6,7,8-tetrahydrofolate(2-) | cytosol | 2.1.2.3 | CKAPEBPO_00045 | -
phosphoribosylglycinamide formyltransferase | (6R)-10-formyltetrahydrofolate(2-) + N(1)-(5-phospho-beta-D-ribosyl)glycinamide(1-) <=> N(2)-formyl-N(1)-(5-phospho-beta-D-ribosyl)glycinamide(2-) + hydron + (6S)-5,6,7,8-tetrahydrofolate(2-) | cytosol | 2.1.2.2 | CKAPEBPO_03009 | -
phosphoribosylformylglycinamidine synthase | ATP(4-) + N(2)-formyl-N(1)-(5-phospho-beta-D-ribosyl)glycinamide(2-) + L-glutamine + H2O => ADP(3-) + 2-formamido-N(1)-(5-O-phosphonato-beta-D-ribosyl)acetamidine + L-glutamate(1-) + hydron + phosphate | cytosol | 6.3.5.3 | CKAPEBPO_03069 | -
phosphoribosylglycinamide synthase | ATP(4-) + glycine + 5-phospho-beta-D-ribosylaminium(1-) <=> ADP(3-) + N(1)-(5-phospho-beta-D-ribosyl)glycinamide(1-) + hydron + phosphate | cytosol | 6.3.4.13 | CKAPEBPO_00044 | -
GAR transformylase-T | ATP(4-) + formate + N(1)-(5-phospho-beta-D-ribosyl)glycinamide(1-) => ADP(3-) + N(2)-formyl-N(1)-(5-phospho-beta-D-ribosyl)glycinamide(2-) + hydron + phosphate | cytosol | 2.1.2, 2.1.2.- | CKAPEBPO_02357 | -
Phosphoribosylaminoimidazole synthase | ATP(4-) + 2-formamido-N(1)-(5-O-phosphonato-beta-D-ribosyl)acetamidine => 5-amino-1-(5-phospho-D-ribosyl)imidazole + ADP(3-) + 2 hydron + phosphate | cytosol | - | CKAPEBPO_03008 | -
Phosphoribosylaminoimidazole carboxylase | 5-amino-1-(5-phospho-D-ribosyl)imidazole + ATP(4-) + hydrogencarbonate => 5-carboxylatoamino-1-(5-O-phosphonato-D-ribosyl)imidazole(3-) + ADP(3-) + hydron + phosphate | cytosol | - | CKAPEBPO_01005 | -
phosphoribosylaminoimidazole carboxylase (mutase rxn) | 5-amino-1-(5-phosphonato-D-ribosyl)imidazole-4-carboxylate <=> 5-carboxylatoamino-1-(5-O-phosphonato-D-ribosyl)imidazole(3-) | cytosol | 5.4.99.18 | CKAPEBPO_01006 | -
IMP dehydrogenase | H2O + IMP(2-) + NAD(1-) => hydron + NADH(2-) + 5'-xanthylate(2-) | cytosol | 1.1.1.205 | CKAPEBPO_03020 | -
GMP synthase | ATP(4-) + L-glutamine + H2O + 5'-xanthylate(2-) => adenosine 5'-monophosphate(2-) + L-glutamate(1-) + guanosine 5'-monophosphate(2-) + 2 hydron + diphosphate(3-) | cytosol | 6.3.5.2 | CKAPEBPO_03019 | -
adenylsuccinate lyase | N(6)-(1,2-dicarboxylatoethyl)-AMP(4-) <=> adenosine 5'-monophosphate(2-) + fumarate(2-) | cytosol | 4.3.2.2 | CKAPEBPO_01656 | -
adenylosuccinate lyase | SAICAR(4-) <=> 5-amino-1-(5-phospho-D-ribosyl)imidazole-4-carboxamide(2-) + fumarate(2-) | cytosol | 4.3.2.2 | CKAPEBPO_01656 | -
Fumarate dependent DHORD | (S)-dihydroorotate + fumarate(2-) => orotate + succinate(2-) | cytosol | 1.3.98.1 | - | -
orotate phosphoribosyltransferase | orotidine 5'-phosphate(3-) + diphosphate(3-) <=> orotate + 5-O-phosphonato-alpha-D-ribofuranosyl diphosphate(5-) | cytosol | 2.4.2.10 | CKAPEBPO_04253 | -
glutamine phosphoribosyldiphosphate amidotransferase | L-glutamine + H2O + 5-O-phosphonato-alpha-D-ribofuranosyl diphosphate(5-) => L-glutamate(1-) + diphosphate(3-) + 5-phospho-beta-D-ribosylaminium(1-) | cytosol | 2.4.2.14 | CKAPEBPO_02829 | -
GMP synthase | ATP(4-) + ammonium + 5'-xanthylate(2-) => adenosine 5'-monophosphate(2-) + guanosine 5'-monophosphate(2-) + 2 hydron + diphosphate(3-) | cytosol | 6.3.5.2 | CKAPEBPO_03019 | -
adenylosuccinate synthase | L-aspartate(1-) + GTP(4-) + IMP(2-) => N(6)-(1,2-dicarboxylatoethyl)-AMP(4-) + GDP(3-) + 2 hydron + phosphate | cytosol | 6.3.4.4 | CKAPEBPO_00220 | -
dihydroorotic acid (menaquinone-8) | (S)-dihydroorotate + menaquinone-8 => menaquinol-8 + orotate | cytosol | - | CKAPEBPO_01471 | -
dihydoorotic acid dehydrogenase (quinone8) | (S)-dihydroorotate + ubiquinone-8 => orotate + ubiquinol-8 | cytosol | - | CKAPEBPO_01471 | -
CTP synthase (glutamine) | ATP(4-) + L-glutamine + H2O + UTP(4-) => ADP(3-) + CTP(4-) + L-glutamate(1-) + 2 hydron + phosphate | cytosol | 6.3.4.2 | CKAPEBPO_03302 | -
aspartate carbamoyltransferase | L-aspartate(1-) + carbamoyl phosphate(2-) => N-carbamoyl-L-aspartate(2-) + hydron + phosphate | cytosol | 2.1.3.2 | (CKAPEBPO_00288 and CKAPEBPO_00289) or CKAPEBPO_00289 | -
phosphoribosylaminoimidazolesuccinocarboxamide synthase | 5-amino-1-(5-phosphonato-D-ribosyl)imidazole-4-carboxylate + L-aspartate(1-) + ATP(4-) => SAICAR(4-) + ADP(3-) + hydron + phosphate | cytosol | 6.3.2.6 | CKAPEBPO_02982 | -
yUMP synthetase | D-ribofuranose 5-phosphate(2-) + uracil <=> H2O + pseudouridine 5'-phosphate(2-) | cytosol | - | CKAPEBPO_02695 | -
pseudouridine kinase | ATP(4-) + pseudouridine => ADP(3-) + hydron + pseudouridine 5'-phosphate(2-) | cytosol | - | CKAPEBPO_02696 | -
Purine Nucleoside Phorphoramidase | N(epsilon)-(5'-guanylyl)-N(alpha)-acetyl-L-lysine methyl ester(1-) + H2O => guanosine 5'-monophosphate(2-) + N(alpha)-acetyl-L-lysine methyl ester(1+) | cytosol | - | CKAPEBPO_01628 | -